Galactose metabolism in Nitrosomonas eutropha (strain C91)
Subsystem of Path2Models BMID000000140974, a genome-scale metabolic model of Nitrosomonas eutropha (strain C91). It holds 11 reactions and 10 genes.
The model assigns no subsystems; reactions are grouped by the KEGG pathway of their KEGG reaction, so a group may be only a fragment of its pathway. Arrows are two-way because the pipeline did not curate directions.

reaction | equation | compartment | EC | gene rule | PMID
alpha-D-Glucose 1-phosphate 1,6-phosphomutase | alpha-D-glucose 6-phosphate(2-) ⇌ alpha-D-glucose 1-phosphate(2-) | intracellular | 5.4.2.10, 5.4.2.2, 5.4.2.5, 5.4.2.6, 5.4.2.8 | Neut_2007 or Neut_2184 or MetaCyc_GHT6_2225_MONOMER | -
UTP:alpha-D-glucose-1-phosphate uridylyltransferase | H(+) + diphosphate(3-) + UDP-D-glucose(2-) ⇌ H(+) + UTP (3-) + alpha-D-glucose 1-phosphate(2-) | intracellular | 2.7.7.9 | Neut_0698 or MetaCyc_GHT6_715_MONOMER | -
UDP-glucose:alpha-D-galactose-1-phosphate uridylyltransferase | alpha-D-galactose 1-phosphate(2-) + UDP-D-glucose(2-) ⇌ alpha-D-glucose 1-phosphate(2-) + UDP-alpha-D-galactose | intracellular | 2.7.7.12 | - | -
UDP-glucose 4-epimerase | UDP-D-glucose(2-) ⇌ UDP-alpha-D-galactose | intracellular | 5.1.3.2 | Neut_0432 or Neut_1879 or MetaCyc_GHT6_1918_MONOMER | -
UDP-D-galactopyranose furanomutase | UDP-alpha-D-galactose ⇌ UDP-alpha-D-galactofuranose | intracellular | 5.4.99.9 | - | -
UTP:D-Tagatose 6-phosphate 1-phosphotransferase | 2 H(+) + D-tagatose 1,6-bisphosphate + UDP ⇌ UTP (3-) + D-tagatofuranose 6-phosphate(2-) | intracellular | 2.7.1.11 | Neut_0787 | -
ATP:D-tagatose-6-phosphate 1-phosphotransferase | H(+) + D-tagatose 1,6-bisphosphate + ADP ⇌ ATP + D-tagatofuranose 6-phosphate(2-) | intracellular | 2.7.1.11, 2.7.1.144, 2.7.1.145, 2.7.1.56 | Neut_0787 | -
CTP:D-Tagatose 6-phosphate 1-phosphotransferase | 2 H(+) + D-tagatose 1,6-bisphosphate + CDP ⇌ CTP(3-) + D-tagatofuranose 6-phosphate(2-) | intracellular | 2.7.1.11 | Neut_0787 | -
ITP:D-Tagatose 6-phosphate 1-phosphotransferase | 2 H(+) + D-tagatose 1,6-bisphosphate + IDP ⇌ ITP(3-) + D-tagatofuranose 6-phosphate(2-) | intracellular | 2.7.1.11 | Neut_0787 | -
ATP:alpha-D-glucose 6-phosphotransferase | H(+) + alpha-D-glucose 6-phosphate(2-) + ADP ⇌ ATP + alpha-D-glucose | intracellular | 2.7.1.1, 2.7.1.2 | Neut_0427 | -
alpha-D-Glucose 6-phosphate phosphohydrolase | H2O + alpha-D-glucose 6-phosphate(2-) ⇌ phosphate + alpha-D-glucose | intracellular | 3.1.3.9 | Neut_0427 | -